Ubiquinone and other terpenoid-quinone biosynthesis in Bacteroides uniformis
Subsystem of 820.5511 (emmamglass/PATHGENN), a genome-scale metabolic model of Bacteroides uniformis. It holds 17 reactions and 22 genes.
The model file names no subsystems; reactions are grouped by the subsystem or pathway that their identifiers have in BiGG, VMH, KEGG or MetaCyc, so a group may be only a fragment of its pathway.
Gene identifiers with a prefix, such as bun:Bun01g_09770, appear to be sequence matches in KEGG and can belong to other species.

1. Tyrosine Transaminase (rxn37937_c), EC 2.6.1.1, 2.6.1.5, 2.6.1.57
   2-Oxoglutarate + L-Tyrosine <-> L-Glutamate + p-hydroxyphenylpyruvate  (cytosol)
   Genes: bun:Bun01g_09770 or bhl:Bache_2087 or pfm:Pyrfu_0606 or bun:Bun01g_02040 or bun:Bun01g_33850

2. R08774 (rxn15783_c), EC 2.1.1.201
   2-Polyprenyl-6-methoxy-1,4-benzoquinone + S-Adenosyl-L-methionine <-> 2-Polyprenyl-3-methyl-6-methoxy-1,4-benzoquinone + S-Adenosyl-homocysteine + H+  (cytosol)
   Genes: psez:HME7025_02023 or bun:Bun01g_16730 or tmm:Tmari_1396

3. S-Adenosyl-L-Methione:Demethylmenaquinone Methyltransferase (rxn06831_c), EC 2.1.1.163
   2dmmq7 + S-Adenosyl-L-methionine <-> mql7 + S-Adenosyl-homocysteine + H+  (cytosol)
   Genes: psez:HME7025_02023 or bun:Bun01g_16730 or tmm:Tmari_1396

4. S-adenosyl-L-methione:demethylmenaquinol methyltransferase (rxn16584_c), EC 2.1.1.163
   Demethylmenaquinol + S-Adenosyl-L-methionine <-> Menaquinol + S-Adenosyl-homocysteine + H+  (cytosol)
   Genes: psez:HME7025_02023 or bun:Bun01g_16730 or tmm:Tmari_1396

5. R05614 (rxn32357_c), EC 2.1.1.64
   2-Octaprenyl-3-methyl-5-hydroxy-6-methoxy-1,4-benzoquinone + S-Adenosyl-L-methionine <-> Ubiquinone-8 + S-Adenosyl-homocysteine + 3 H+  (cytosol)
   Genes: bsa:Bacsa_2126 or lbi:LEPBI_I0584 or cvo:CVOL_0041

6. S-Adenosyl-L-Methionine:3-(All-Trans-Octaprenyl)Benzene-1,2-Diol 2-O-Methyltransferase (rxn03395_c), EC 2.1.1.222
   2-Octaprenyl-6-hydroxyphenol + S-Adenosyl-L-methionine <-> 2-Octaprenyl-6-methoxyphenol + S-Adenosyl-homocysteine + H+  (cytosol)
   Genes: bsa:Bacsa_2126 or lbi:LEPBI_I0584 or cvo:CVOL_0041

7. S-Adenosyl-L-Methionine:3-Polyprenylcatechol 1-O-Methyltransferase; (rxn33220_c), EC 2.1.1.-, 2.1.1.222
   3-Polyprenylcatechol + S-Adenosyl-L-methionine <-> 2-Polyprenyl-6-methoxyphenol + S-Adenosyl-homocysteine + H+  (cytosol)
   Genes: bsa:Bacsa_2126 or lbi:LEPBI_I0584 or cvo:CVOL_0041

8. R08781 (rxn15785_c), EC 2.1.1.114, 2.1.1.64
   2-Polyprenyl-3-methyl-5-hydroxy-6-methoxy-1,4-benzoquinone + S-Adenosyl-L-methionine <-> Q + S-Adenosyl-homocysteine  (cytosol)
   Genes: bsa:Bacsa_2126 or lbi:LEPBI_I0584 or cvo:CVOL_0041

9. Nadh:Menaquinone Oxidoreductase (rxn11156_c), EC 1.6.5.2
   NADH + H+ + mql7 <-> NAD + Menaquinol  (cytosol)
   Genes: bbp:BBPR_1114 or mmyr:MXMO3_00343 or dat:HRM2_16600

10. rxn03397_c, EC 2.1.1.201
   2-Octaprenyl-6-methoxy-1,4-benzoquinone + S-Adenosyl-L-methionine -> 2-Octaprenyl-3-methyl-6-methoxy-1,4-benzoquinone + S-Adenosyl-homocysteine + H+  (cytosol)
   Genes: psez:HME7025_02023 or bun:Bun01g_16730 or tmm:Tmari_1396

11. 1,4-dihydroxy-2-naphthoyl-CoA hydrolase (rxn25494_c), EC 3.1.2.28
   1,4-Dihydroxy-2-naphthoyl-CoA + H2O -> 1-4-Dihydroxy-2-naphthoate + CoA + H+  (cytosol)
   Genes: pet:PEIBARAKI_6760

12. rxn04673 (rxn04673_c), EC 2.5.1.-
   Phytyl diphosphate + 1-4-Dihydroxy-2-naphthoate -> Demethylphylloquinone + CO2 + PPi + 2 H+  (cytosol)
   Genes: bun:Bun01g_37290 or bis:DXK01_009935

13. rxn04674 (rxn04674_c), EC 2.1.1.163
   Demethylphylloquinone + S-Adenosyl-L-methionine -> Vitamin K1 + S-Adenosyl-homocysteine + H+  (cytosol)
   Genes: psez:HME7025_02023 or bun:Bun01g_16730 or tmm:Tmari_1396

14. chorismate pyruvate-lyase (4-hydroxybenzoate-forming) (rxn00966_c), EC 4.1.3.40
   Chorismate -> 4-Hydroxybenzoate + Pyruvate  (cytosol)
   Genes: tmb:Thimo_0664

15. 4-Hydroxybenzoyl-CoA hydrolase (rxn00965_c), EC 3.1.2.23
   4-Hydroxybenzoyl-CoA + H2O -> CoA + H+ + 4-Hydroxybenzoate  (cytosol)
   Genes: maq:Maqu_1703 or xdo:XDD1_0581

16. Sephchc Synthase (rxn17648_c), EC 2.2.1.9
   Isochorismate + 2-Oxoglutarate + H+ -> 2-Succinyl-5-enolpyruvyl-6-hydroxy-3-cyclohexene-1-carboxylate + CO2  (cytosol)
   Genes: tpi:TREPR_2540

17. (1R,6R)-6-hydroxy-2-succinylcyclohexa-2,4-diene-1-carboxylate hydrolyase (2-succinylbenzoate-forming) (rxn20471_c), EC 4.2.1.113
   SHCHC -> Succinylbenzoate + H2O  (cytosol)
   Genes: aap:NT05HA_0092